# Cardiolipin Biosynthesis CL(8:0/i-13:0/14:0/a-17:0) (SMP0432392)

Organism: Mus musculus
Category: Metabolite Pathway / Metabolic

## Summary
Cardiolipin (CL) is an important component of the inner mitochondrial membrane where it constitutes about 20% of the total lipid composition. It is essential for the optimal function of numerous enzymes that are involved in mitochondrial energy metabolism (Wikipedia). Cardiolipin biosynthesis occurs mainly in the mitochondria, but there also exists an alternative synthesis route for CDP-diacylglycerol that takes place in the endoplasmic reticulum. This second route may supplement this pathway. All membrane-localized enzymes are coloured dark green in the image. First, dihydroxyacetone phosphate (or glycerone phosphate) from glycolysis is used by the cytosolic enzyme glycerol-3-phosphate dehydrogenase [NAD(+)] to synthesize sn-glycerol 3-phosphate. Second, the mitochondrial outer membrane enzyme glycerol-3-phosphate acyltransferase esterifies an acyl-group to the sn-1 position of sn-glycerol 3-phosphate to form 1-acyl-sn-glycerol 3-phosphate (lysophosphatidic acid or LPA). Third, the enzyme 1-acyl-sn-glycerol-3-phosphate acyltransferase converts LPA into phosphatidic acid (PA or 1,2-diacyl-sn-glycerol 3-phosphate) by esterifying an acyl-group to the sn-2 position of the glycerol backbone. PA is then transferred to the inner mitochondrial membrane to continue cardiolipin synthesis. Fourth, magnesium-dependent phosphatidate cytidylyltransferase catalyzes the conversion of PA into CDP-diacylglycerol. Fifth, CDP-diacylglycerol--glycerol-3-phosphate 3-phosphatidyltransferase synthesizes phosphatidylglycerophosphate (PGP). Sixth, phosphatidylglycerophosphatase and protein-tyrosine phosphatase dephosphorylates PGP to form phosphatidylglycerol (PG). Last, cardiolipin synthase catalyzes the synthesis of cardiolipin by transferring a phosphatidyl group from a second CDP-diacylglycerol to PG. It requires a divalent metal cation cofactor.

## References
PMID 3027100, PMID 3755721, PMID 3015943, PMID 1721057, PMID 16682971, PMID 16141072